pentose phosphate pathway (non-oxidative branch) in an organism or community that the file does not name
Subsystem of SRR22360833_bin.26 (ParkinsonLab/Chicken_microbiome), a genome-scale metabolic model of an organism or community that the file does not name. It holds 9 reactions and 1 gene.
The model file names no subsystems; reactions are grouped by the subsystem or pathway that their identifiers have in BiGG, VMH, KEGG or MetaCyc, so a group may be only a fragment of its pathway.

1. D-Fructose 6-phosphate:D-glyceraldehyde-3-phosphate glycolaldehyde transferase, EC 2.2.1.1
   Glyceraldehyde3-phosphate + D-fructose-6-phosphate <-> D-Xylulose5-phosphate + D-Erythrose4-phosphate  (cytosol)
   Genes: k141_158696_8326_6401

2. Sedoheptulose-7-phosphate:D-glyceraldehyde-3-phosphate glycolaldehyde transferase, EC 2.2.1.1
   Glyceraldehyde3-phosphate + Sedoheptulose7-phosphate <-> D-Xylulose5-phosphate + ribose-5-phosphate  (cytosol)
   Genes: k141_158696_8326_6401

3. sedoheptulose-7-phosphate:D-glyceraldehyde-3-phosphate glycolaldehydetransferase, EC 2.2.1.1
   ribose-5-phosphate + Aminofructose 6-phosphate <-> Sedoheptulose7-phosphate + Iminoerythrose 4-phosphate  (cytosol)
   Genes: k141_158696_8326_6401

4. D-Sedoheptulose-7-phosphate:thiamin diphosphate glycolaldehydetransferase, EC 2.2.1.1
   Sedoheptulose7-phosphate + TPP <-> ribose-5-phosphate + 2-(1,2-Dihydroxyethyl)-TPP  (cytosol)
   Genes: k141_158696_8326_6401

5. D-xylulose-5-phosphate:thiamin diphosphate glycolaldehydetransferase, EC 2.2.1.1
   D-Xylulose5-phosphate + TPP <-> Glyceraldehyde3-phosphate + 2-(1,2-Dihydroxyethyl)-TPP  (cytosol)
   Genes: k141_158696_8326_6401

6. Sedoheptulose-7-phosphate:D-glyceraldehyde-3-phosphate glycolaldehyde transferase, EC 2.2.1.1
   Glyceraldehyde3-phosphate + Sedoheptulose7-phosphate <-> D-Xylulose5-phosphate + alpha-D-Ribose 5-phosphate  (cytosol)
   Genes: k141_158696_8326_6401

7. beta-D-Fructose 6-phosphate:D-glyceraldehyde-3-phosphate glycolaldehyde transferase, EC 2.2.1.1
   Glyceraldehyde3-phosphate + 6-O-phosphonato-beta-D-fructofuranose <-> D-Xylulose5-phosphate + D-Erythrose4-phosphate  (cytosol)
   Genes: k141_158696_8326_6401

8. sedoheptulose-7-phosphate:D-glyceraldehyde-3-phosphate glycolaldehydetransferase, EC 2.2.1.1
   Aminofructose 6-phosphate + alpha-D-Ribose 5-phosphate <-> Sedoheptulose7-phosphate + Iminoerythrose 4-phosphate  (cytosol)
   Genes: k141_158696_8326_6401

9. D-Sedoheptulose-7-phosphate:thiamin diphosphate glycolaldehydetransferase, EC 2.2.1.1
   Sedoheptulose7-phosphate + TPP <-> 2-(1,2-Dihydroxyethyl)-TPP + alpha-D-Ribose 5-phosphate  (cytosol)
   Genes: k141_158696_8326_6401